Glycerophospholipid metabolism in Faecalibacterium prausnitzii SL3/3
Subsystem of Path2Models BMID000000142355, a genome-scale metabolic model of Faecalibacterium prausnitzii SL3/3. It holds 7 reactions and 10 genes.
The model assigns no subsystems; reactions are grouped by the KEGG pathway of their KEGG reaction, so a group may be only a fragment of its pathway. Arrows are two-way because the pipeline did not curate directions.

1. CDP-diacylglycerol:sn-glycerol-3-phosphate 3-phosphatidyltransferase, EC 2.7.8.5
   H(+) + CMP + 3-(3-sn-phosphatidyl)-sn-glycerol 1-phosphate ⇌ a CDP-diacylglycerol + sn-glycerol 3-phosphate(2-)  (intracellular)
   Genes: FPR_11860

2. CTP:phosphatidate cytidyltransferase, EC 2.7.7.41
   H(+) + diphosphate(3-) + a CDP-diacylglycerol ⇌ H(+) + a 1,2-diacylglycerol-3-phosphate + CTP(3-)  (intracellular)
   Genes: FPR_24390

3. acyl-CoA:1-acyl-sn-glycerol-3-phosphate 2-O-acyltransferase, EC 2.3.1.51
   a 1,2-diacylglycerol-3-phosphate + CoA ⇌ 1-acyl-sn-glycerol 3-phosphate + acyl-CoA  (intracellular)
   Genes: FPR_02110 or FPR_10680

4. acyl-CoA:sn-glycerol-3-phosphate 1-O-acyltransferase, EC 2.3.1.15
   CoA + 1-acyl-sn-glycerol 3-phosphate ⇌ acyl-CoA + sn-glycerol 3-phosphate(2-)  (intracellular)
   Genes: FPR_03770 or FPR_06580

5. sn-Glycerol-3-phosphate:(acceptor) 2-oxidoreductase, EC 1.1.5.3, 1.1.99.5
   H(+) + sn-glycerol 3-phosphate(2-) + FAD ⇌ H(+) + FADH2 + glycerone phosphate  (intracellular)
   Genes: FPR_05240

6. CDP-diacylglycerol:phosphatidylglycerol 3-phosphatidyltransferase, EC 2.7.8.-, 2.7.8.5
   H(+) + CMP + a cardiolipin ⇌ a CDP-diacylglycerol + sn-glycerol 3-phosphate(2-)  (intracellular)
   Genes: FPR_04140 or FPR_13350 or FPR_28160

7. R07390, EC 2.7.8.-
   alditol + a cardiolipin ⇌ 2 sn-glycerol 3-phosphate(2-)  (intracellular)
   Genes: FPR_04140 or FPR_13350 or FPR_28160